# C5-Branched dibasic acid metabolism - Bacillus sp. RZ2MS9
KEGG pathway bacr00660
Organism: Bacillus sp. RZ2MS9 (Prokaryotes > Bacteria > Bacilli > Bacillus)
The steps and any description are KEGG's general ones. This genome's genes are matched to them by orthology.
Only part of this genome's gene assignments is listed here.
Class: Metabolism > Carbohydrate metabolism

## Reactions
* (R)-2-Methylmalate <=> 2-Methylmaleate. (R)-2-Methylmalate <=> 2-Methylmaleate + H2O (R03896, EC 4.2.1.35). Catalysed by 3-isopropylmalate/(R)-2-methylmalate dehydratase small subunit: leuD (BHV55_07430).
* 2-Methylmaleate <=> D-erythro-3-Methylmalate. 2-Methylmaleate + H2O <=> D-erythro-3-Methylmalate (R03898, EC 4.2.1.35). Catalysed by 3-isopropylmalate/(R)-2-methylmalate dehydratase small subunit: leuD.
* D-erythro-3-Methylmalate <=> 2-Oxobutanoate. 2-Oxobutanoate + CO2 + NADH + H+ <=> D-erythro-3-Methylmalate + NAD+ (R00994, EC 1.1.1.85). Catalysed by 3-isopropylmalate dehydrogenase: leuB (BHV55_07420).
* Pyruvate => (S)-2-Acetolactate. (S)-2-Acetolactate + CO2 <=> 2 Pyruvate (R00226, EC 2.2.1.6). Catalysed by acetolactate synthase I/II/III large subunit: alsS (BHV55_04560); acetolactate synthase I/III small subunit: ilvN (BHV55_07405).
* Itaconate <=> Itaconyl-CoA. ATP + Itaconate + CoA <=> ADP + Orthophosphate + Itaconyl-CoA (R02404, EC 6.2.1.5). Catalysed by succinyl-CoA synthetase alpha subunit: sucD (BHV55_19215); succinyl-CoA synthetase beta subunit: sucC (BHV55_19220).
